One subsystem of 694055.4 (emmamglass/ProbioticsAndWomensHealth), a genome-scale metabolic model of Ornithinibacillus contaminans: 3 reactions and 3 genes.
The model file names no subsystems; reactions are grouped by the subsystem or pathway that their identifiers have in BiGG, VMH, KEGG or MetaCyc, so a group may be only a fragment of its pathway.
The model names genes by KEGG entries, such as avi:Avi_3411. These are probably homologs, not this organism's own genes.

1. 4-Trimethylammoniobutanoate,2-oxoglutarate:oxygen oxidoreductase (3-hydroxylating), EC 1.14.11.1
   gamma-butyrobetaine + O2 + 2-Oxoglutarate → D-Carnitine + CO2 + Succinate  (cytosol)
   Genes: avi:Avi_3411

2. glutarate-semialdehyde:NAD+ oxidoreductase, EC 1.2.1.20
   5-Oxopentanoate + H2O + NAD ⇌ Glutarate + NADH + 2 H+  (cytosol)
   Genes: vhl:BME96_03070

3. D-Lysine:2-oxocarboxylate aminotransferase, EC 2.6.1.21
   D-Lysine + 2-Oxo acid ⇌ 2-Oxo-6-aminocaproate + D-Amino acid  (cytosol)
   Genes: vir:X953_04800

Subsystem: Lysine degradation